enterobacterial common antigen biosynthesis in an organism or community that the file does not name
Subsystem of output_pathwaytools_ec042 (PaulineGHG/aucomana), a genome-scale metabolic model of an organism or community that the file does not name. It holds 3 reactions and 4 genes.

1. undecaprenyl-phosphate alpha-N-acetylglucosaminyltransferase
   UDP-N-acetyl-α-D-glucosamine + di-trans,octa-cis-undecaprenyl phosphate => α-D-GlcNAc-PP-Und + UMP  (cytosol)
   Genes: EC042_4161

2. UDP-N-acetyl-D-mannosaminuronic acid transferase
   UDP-N-acetyl-α-D-mannosaminuronate + α-D-GlcNAc-PP-Und => β-D-ManNAcA-(1→4)-α-D-GlcNAc-PP-Und + UDP + H+  (cytosol)
   Genes: EC042_4172

3. 4-alpha-L-fucosyltransferase
   dTDP-4-acetamido-α-D-fucose + β-D-ManNAcA-(1→4)-α-D-GlcNAc-PP-Und => H+ + α-D-Fuc4NAc-(1→4)-β-D-ManNAcA-(1→4)-GlcNAc-PP-Und + dTDP  (cytosol)
   Genes: (EC042_4170) or (EC042_4171)

Genes: EC042_4170, EC042_4171, EC042_4161, EC042_4172